Biosynthesis of secondary metabolites - Saccharolobus solfataricus SULA (part 2 of 2)
KEGG pathway ssoa01110
Organism: Saccharolobus solfataricus SULA (Prokaryotes > Archaea > Thermoproteota > Saccharolobus)
Genes are placed on KEGG's reference pathway by orthology. The organism may not use every step.

Further reactions:
- L-Methionine <=> S-Adenosyl-L-methionine. Orthophosphate + Diphosphate + S-Adenosyl-L-methionine <=> ATP + L-Methionine + H2O (R00177, EC 2.5.1.6). Catalysed by S-adenosylmethionine synthetase: SULA_1216.
- L-Aspartate 4-semialdehyde <=> (2S,4S)-4-Hydroxy-2,3,4,5-tetrahydrodipicolinate. L-Aspartate 4-semialdehyde + Pyruvate <=> (2S,4S)-4-Hydroxy-2,3,4,5-tetrahydrodipicolinate + H2O (R10147, EC 4.3.3.7). Catalysed by 4-hydroxy-tetrahydrodipicolinate synthase: SULA_0086, SULA_0814, SULA_0848.
- 3-Methyl-2-oxobutanoic acid <=> 2-Dehydropantoate. 5,10-Methylenetetrahydrofolate + 3-Methyl-2-oxobutanoic acid + H2O <=> Tetrahydrofolate + 2-Dehydropantoate (R01226, EC 2.1.2.11). Catalysed by 3-methyl-2-oxobutanoate hydroxymethyltransferase: panB (SULA_0198).
- alpha-Carotene <=> Zeinoxanthin. alpha-Carotene + 2 Reduced ferredoxin + H+ + Oxygen <=> Zeinoxanthin + 2 Oxidized ferredoxin + H2O (R07530, EC 1.14.15.24). Catalysed by beta-carotene 3-hydroxylase: SULA_0695.
- Canthaxanthin <=> Phoenicoxanthin. Canthaxanthin + 2 Reduced ferredoxin + H+ + Oxygen <=> Phoenicoxanthin + 2 Oxidized ferredoxin + H2O (R07568, EC 1.14.15.24). Catalysed by beta-carotene 3-hydroxylase: SULA_0695.
- Phoenicoxanthin <=> Astaxanthin. Phoenicoxanthin + 2 Reduced ferredoxin + H+ + Oxygen <=> Astaxanthin + 2 Oxidized ferredoxin + H2O (R07572, EC 1.14.15.24). Catalysed by beta-carotene 3-hydroxylase: SULA_0695.
- L-Arogenate <=> L-Phenylalanine. L-Arogenate <=> L-Phenylalanine + H2O + CO2 (R00691, EC 4.2.1.51). Catalysed by prephenate dehydratase: SULA_1263.
- Acetyl-CoA <=> Malonyl-CoA. ATP + Acetyl-CoA + HCO3- <=> ADP + Orthophosphate + Malonyl-CoA (R00742, EC 6.4.1.2). Catalysed by acetyl-CoA/propionyl-CoA carboxylase: SULA_0260; acetyl-CoA/propionyl-CoA carboxylase: SULA_0258; biotin carboxyl carrier protein: SULA_0259.
- Acetate <=> Acetyl-CoA. ATP + Acetate + CoA <=> AMP + Diphosphate + Acetyl-CoA (R00235, EC 6.2.1.1). Catalysed by acetyl-CoA synthetase: SULA_0033, acs (SULA_0658), SULA_2723, SULA_2809.
- Propanoyl-CoA + Acetyl-CoA <=> 2-Methylacetoacetyl-CoA. Propanoyl-CoA + Acetyl-CoA <=> CoA + 2-Methylacetoacetyl-CoA (R00927, EC 2.3.1.16). Catalysed by acetyl-CoA acyltransferase: SULA_0299, SULA_0499, SULA_1635.
- Malonyl-CoA <=> Dodecanoyl-[acyl-carrier protein]. Malonyl-CoA + Acetyl-CoA <=> Dodecanoyl-[acyl-carrier protein] (R11671). Catalysed by 3-oxoacyl-[acyl-carrier protein] reductase: SULA_0088, SULA_0302, fabG (SULA_0892), SULA_1985.
- L-Aspartate <=> Oxaloacetate. L-Aspartate + 2-Oxoglutarate <=> Oxaloacetate + L-Glutamate (R00355, EC 2.6.1.1). Catalysed by aspartate aminotransferase: SULA_1908.
- Glycerone phosphate <=> sn-Glycerol 1-phosphate. sn-Glycerol 1-phosphate + NAD+ <=> Glycerone phosphate + NADH + H+ (R05679, EC 1.1.1.261). Catalysed by glycerol-1-phosphate dehydrogenase [NAD(P)+]: SULA_1845.
- sn-Glycerol 1-phosphate <=> 3-(O-Geranylgeranyl)-sn-glycerol 1-phosphate. Geranylgeranyl diphosphate + sn-Glycerol 1-phosphate <=> Diphosphate + 3-(O-Geranylgeranyl)-sn-glycerol 1-phosphate (R04158, EC 2.5.1.41). Catalysed by phosphoglycerol geranylgeranyltransferase: SULA_1279.
- 3-(O-Geranylgeranyl)-sn-glycerol 1-phosphate <=> 2,3-Bis-(O-geranylgeranyl)-sn-glycerol 1-phosphate. Geranylgeranyl diphosphate + 3-(O-Geranylgeranyl)-sn-glycerol 1-phosphate <=> Diphosphate + 2,3-Bis-(O-geranylgeranyl)-sn-glycerol 1-phosphate (R04520, EC 2.5.1.42). Catalysed by geranylgeranylglycerol-phosphate geranylgeranyltransferase: SULA_1675.
- 2,3-Bis-(O-geranylgeranyl)-sn-glycerol 1-phosphate <=> CDP-2,3-bis-(O-geranylgeranyl)-sn-glycerol. CTP + 2,3-Bis-(O-geranylgeranyl)-sn-glycerol 1-phosphate <=> Diphosphate + CDP-2,3-bis-(O-geranylgeranyl)-sn-glycerol (R08966, EC 2.7.7.67). Catalysed by CDP-2,3-bis-(O-geranylgeranyl)-sn-glycerol synthase: SULA_1867.
- 2,3-Bis-(O-geranylgeranyl)-sn-glycerol 1-phosphate <=> 2,3-Bis-(O-phytanyl)-sn-glycerol 1-phosphate. 2,3-Bis-(O-phytanyl)-sn-glycerol 1-phosphate + 8 NAD+ <=> 2,3-Bis-(O-geranylgeranyl)-sn-glycerol 1-phosphate + 8 NADH + 8 H+ (R10325, EC 1.3.1.101). Catalysed by digeranylgeranylglycerophospholipid reductase: SULA_0158.
- 2,3-Bis-(O-geranylgeranyl)-sn-glycerol 1-phosphate <=> 2,3-Bis-(O-phytanyl)-sn-glycerol 1-phosphate. 2,3-Bis-(O-phytanyl)-sn-glycerol 1-phosphate + 8 NADP+ <=> 2,3-Bis-(O-geranylgeranyl)-sn-glycerol 1-phosphate + 8 NADPH + 8 H+ (R10326, EC 1.3.1.101). Catalysed by digeranylgeranylglycerophospholipid reductase: SULA_0158.
- 2,3-Bis-(O-geranylgeranyl)-sn-glycerol 1-phosphate <=> 2,3-Bis-(O-phytanyl)-sn-glycerol 1-phosphate. 2,3-Bis-(O-phytanyl)-sn-glycerol 1-phosphate + Acceptor <=> 2,3-Bis-(O-geranylgeranyl)-sn-glycerol 1-phosphate + Reduced acceptor (R10331, EC 1.3.7.11). Catalysed by digeranylgeranylglycerophospholipid reductase: SULA_0158.
- Glycerone phosphate <=> sn-Glycerol 1-phosphate. sn-Glycerol 1-phosphate + NADP+ <=> Glycerone phosphate + NADPH + H+ (R05680, EC 1.1.1.261). Catalysed by glycerol-1-phosphate dehydrogenase [NAD(P)+]: SULA_1845.
- Pyruvate <=> Phosphoenolpyruvate. ATP + Pyruvate + H2O <=> AMP + Phosphoenolpyruvate + Orthophosphate (R00199, EC 2.7.9.2). Catalysed by pyruvate, water dikinase: ppsA (SULA_1898).
- Pyruvate <=> Phosphoenolpyruvate. ATP + Pyruvate <=> ADP + Phosphoenolpyruvate (R00200, EC 2.7.1.40). Catalysed by pyruvate kinase: pyk (SULA_1993).
- Pyruvate <=> Acetyl-CoA. Pyruvate + CoA + NAD+ <=> Acetyl-CoA + CO2 + NADH + H+ (R00209, EC 1.2.1.104). Catalysed by dihydrolipoyl dehydrogenase: SULA_0364, SULA_2126, SULA_2389, SULA_2420; pyruvate dehydrogenase E2 component (dihydrolipoyllysine-residue acetyltransferase): SULA_2393.
- Pyruvate <=> Acetyl-CoA. 2 Reduced ferredoxin + Acetyl-CoA + CO2 + 2 H+ <=> 2 Oxidized ferredoxin + Pyruvate + CoA (R01196, EC 1.2.7.1, 1.2.7.11). Catalysed by pyruvate ferredoxin oxidoreductase alpha subunit: SULA_0559, SULA_2870; pyruvate ferredoxin oxidoreductase beta subunit: SULA_0558, SULA_2205, SULA_2871; pyruvate ferredoxin oxidoreductase delta subunit: SULA_0560, SULA_2207, SULA_2869; pyruvate ferredoxin oxidoreductase gamma subunit: SULA_0561, SULA_2208; 2-oxoglutarate/2-oxoacid ferredoxin oxidoreductase subunit alpha: SULA_0623; 2-oxoglutarate/2-oxoacid ferredoxin oxidoreductase subunit beta: SULA_0624.
- Oxaloacetate <=> Phosphoenolpyruvate. GTP + Oxaloacetate <=> GDP + Phosphoenolpyruvate + CO2 (R00431, EC 4.1.1.32). Catalysed by phosphoenolpyruvate carboxykinase (GTP): SULA_0335.
- Oxaloacetate <=> Phosphoenolpyruvate. ITP + Oxaloacetate <=> IDP + Phosphoenolpyruvate + CO2 (R00726, EC 4.1.1.32). Catalysed by phosphoenolpyruvate carboxykinase (GTP): SULA_0335.
- 4-Coumarate <=> 4-Hydroxystyrene. 4-Coumarate <=> 4-Hydroxystyrene + CO2 (R02952, EC 4.1.1.102). Catalysed by flavin prenyltransferase: SULA_1457.
- Dopamine <=> 3,4-Dihydroxyphenylacetaldehyde. Dopamine + H2O + Oxygen <=> 3,4-Dihydroxyphenylacetaldehyde + Ammonia + Hydrogen peroxide (R04300, EC 1.4.3.21). Catalysed by primary-amine oxidase: SULA_2500.
- L-Tyrosine <=> 3-(4-Hydroxyphenyl)pyruvate. L-Tyrosine + 2-Oxoglutarate <=> 3-(4-Hydroxyphenyl)pyruvate + L-Glutamate (R00734, EC 2.6.1.1, 2.6.1.9). Catalysed by aspartate aminotransferase: SULA_1908; histidinol-phosphate aminotransferase: SULA_1471, hisC.
- Geranylgeranyl diphosphate <=> all-trans-Hexaprenyl diphosphate. Geranylgeranyl diphosphate + 2 Isopentenyl diphosphate <=> all-trans-Hexaprenyl diphosphate + 2 Diphosphate (R09246, EC 2.5.1.82). Catalysed by hexaprenyl diphosphate synthase: SULA_0149.
- Menaquinone <=> Menaquinol. Menaquinone + H+ + NADH <=> Menaquinol + NAD+ (R02964, EC 1.6.5.2). Catalysed by NAD(P)H dehydrogenase (quinone): SULA_0930.
- Phylloquinol <=> Phylloquinone. Phylloquinone + NADH + H+ <=> Phylloquinol + NAD+ (R03816, EC 1.6.5.2). Catalysed by NAD(P)H dehydrogenase (quinone): SULA_0930.
- 2-Oxoglutarate <=> Succinyl-CoA. 2 Reduced ferredoxin + Succinyl-CoA + CO2 + 2 H+ <=> 2 Oxidized ferredoxin + 2-Oxoglutarate + CoA (R01197, EC 1.2.7.11, 1.2.7.3). Catalysed by 2-oxoglutarate/2-oxoacid ferredoxin oxidoreductase subunit alpha: SULA_0623; 2-oxoglutarate/2-oxoacid ferredoxin oxidoreductase subunit beta: SULA_0624.
- 2-Oxoglutarate <=> Succinyl-CoA. 2-Oxoglutarate + CoA + NAD+ <=> Succinyl-CoA + CO2 + NADH + H+ (R08549, EC 1.2.1.105). Catalysed by dihydrolipoyl dehydrogenase: SULA_0364, SULA_2126, SULA_2389, SULA_2420.
- Heme <=> Heme O. Heme + H2O + trans,trans-Farnesyl diphosphate <=> Heme O + Diphosphate (R07411, EC 2.5.1.141). Catalysed by heme o synthase: SULA_1742.
- 3-Phospho-D-glycerate <=> 3-Phospho-D-glyceroyl phosphate. ATP + 3-Phospho-D-glycerate <=> ADP + 3-Phospho-D-glyceroyl phosphate (R01512, EC 2.7.2.3). Catalysed by phosphoglycerate kinase: pgk (SULA_1641).
- 3-Phospho-D-glycerate <=> 3-Phosphonooxypyruvate. 3-Phospho-D-glycerate + NAD+ <=> 3-Phosphonooxypyruvate + NADH + H+ (R01513, EC 1.1.1.95). Catalysed by D-3-phosphoglycerate dehydrogenase / 2-oxoglutarate reductase: SULA_1917.
- L-Serine <=> Pyruvate. L-Serine <=> Pyruvate + Ammonia (R00220, EC 4.3.1.19). Catalysed by threonine dehydratase: SULA_1264.
- 2-(2'-Methylthio)ethylmalic acid <=> 3-(2'-Methylthio)ethylmalic acid (R08620, EC 4.2.1.170). Catalysed by 3-isopropylmalate/(R)-2-methylmalate dehydratase large subunit: SULA_0264.
- L-Homocysteine <=> L-Methionine. 5-Methyltetrahydropteroyltri-L-glutamate + L-Homocysteine <=> Tetrahydropteroyltri-L-glutamate + L-Methionine (R04405, EC 2.1.1.14). Catalysed by 5-methyltetrahydropteroyltriglutamate--homocysteine methyltransferase: SULA_1430, SULA_1431.
- D-Glycerate <=> 2-Phospho-D-glycerate. D-Glycerate + ATP <=> 2-Phospho-D-glycerate + ADP (R08572, EC 2.7.1.165). Catalysed by glycerate 2-kinase: SULA_1751.
- 2-Phospho-D-glycerate <=> Phosphoenolpyruvate. 2-Phospho-D-glycerate <=> Phosphoenolpyruvate + H2O (R00658, EC 4.2.1.11). Catalysed by enolase 1/2/3: SULA_1925.
- 2-Phospho-D-glycerate <=> 3-Phospho-D-glycerate (R01518, EC 5.4.2.11, 5.4.2.12). Catalysed by 2,3-bisphosphoglycerate-dependent phosphoglycerate mutase: SULA_0052; 2,3-bisphosphoglycerate-independent phosphoglycerate mutase: SULA_1440.
- Ammonia <=> L-Glutamine. L-Glutamine + H2O <=> L-Glutamate + Ammonia (R00256, EC 3.5.1.2, 6.3.5.5). Catalysed by carbamoyl-phosphate synthase large subunit: carB; carbamoyl-phosphate synthase small subunit: SULA_1730; phosphoribosylformylglycinamidine synthase subunit PurQ / glutaminase: purQ (SULA_1720).
- L-Proline <=> (S)-1-Pyrroline-5-carboxylate. L-Proline + NAD+ <=> (S)-1-Pyrroline-5-carboxylate + NADH + H+ (R01248, EC 1.5.1.2). Catalysed by pyrroline-5-carboxylate reductase: SULA_1519.
- L-Proline <=> (S)-1-Pyrroline-5-carboxylate. L-Proline + NADP+ <=> (S)-1-Pyrroline-5-carboxylate + NADPH + H+ (R01251, EC 1.5.1.2). Catalysed by pyrroline-5-carboxylate reductase: SULA_1519.
- ATP + Glycerol <=> ADP + sn-Glycerol 3-phosphate (R00847, EC 2.7.1.30). Catalysed by glycerol kinase: glpK (SULA_2873).
- ADP <=> ATP. ATP + H2O <=> ADP + Orthophosphate (R00086, EC 3.6.1.15). Catalysed by nucleoside-triphosphatase: SULA_2912.
- ADP <=> ATP. ATP + NDP <=> ADP + Nucleoside triphosphate (R00331, EC 2.7.4.6). Catalysed by nucleoside-diphosphate kinase: SULA_1247.
- N-Methylputrescine <=> 1-Methylpyrrolinium. N-Methylputrescine + Oxygen + H+ <=> 1-Methylpyrrolinium + Hydrogen peroxide + Ammonia (R04027, EC 1.4.3.21). Catalysed by primary-amine oxidase: SULA_2500.
- S-Adenosylmethioninamine + Putrescine <=> Spermidine. S-Adenosylmethioninamine + Putrescine <=> 5'-Methylthioadenosine + Spermidine (R01920, EC 2.5.1.16). Catalysed by spermidine synthase: SULA_1841.
- sn-Glycerol 3-phosphate <=> Glycerone phosphate. sn-Glycerol 3-phosphate + FAD <=> Glycerone phosphate + FADH2 (R00848, EC 1.1.5.3). Catalysed by glycerol-3-phosphate dehydrogenase: SULA_0325; glycerol-3-phosphate dehydrogenase subunit C: SULA_0447.
- 2-Polyprenyl-6-methoxy-1,4-benzoquinone <=> 2-Polyprenyl-3-methyl-6-methoxy-1,4-benzoquinone. 2-Polyprenyl-6-methoxy-1,4-benzoquinone + S-Adenosyl-L-methionine <=> 2-Polyprenyl-3-methyl-6-methoxy-1,4-benzoquinone + S-Adenosyl-L-homocysteine (R08774). Catalysed by demethylmenaquinone methyltransferase / 2-methoxy-6-polyprenyl-1,4-benzoquinol methylase: SULA_2624.
- D-Fructose 1,6-bisphosphate <=> Glycerone phosphate + D-Glyceraldehyde 3-phosphate (R01068, EC 4.1.2.13). Catalysed by fructose 1,6-bisphosphate aldolase/phosphatase: SULA_1304; fructose-bisphosphate aldolase, class I: SULA_0995.
- D-Glyceraldehyde 3-phosphate <=> Glycerone phosphate (R01015, EC 5.3.1.1). Catalysed by triosephosphate isomerase (TIM): tpiA (SULA_0396).
- D-Glyceraldehyde 3-phosphate <=> 3-Phospho-D-glyceroyl phosphate. D-Glyceraldehyde 3-phosphate + Orthophosphate + NAD+ <=> 3-Phospho-D-glyceroyl phosphate + NADH + H+ (R01061, EC 1.2.1.59). Catalysed by glyceraldehyde-3-phosphate dehydrogenase (NAD(P)+) (phosphorylating): SULA_1640.
- D-Glyceraldehyde 3-phosphate <=> 3-Phospho-D-glyceroyl phosphate. D-Glyceraldehyde 3-phosphate + Orthophosphate + NADP+ <=> 3-Phospho-D-glyceroyl phosphate + NADPH + H+ (R01063, EC 1.2.1.59). Catalysed by glyceraldehyde-3-phosphate dehydrogenase (NAD(P)+) (phosphorylating): SULA_1640.
- D-Glyceraldehyde 3-phosphate + D-Fructose 6-phosphate <=> D-Erythrose 4-phosphate + D-Xylulose 5-phosphate. D-Fructose 6-phosphate + D-Glyceraldehyde 3-phosphate <=> D-Erythrose 4-phosphate + D-Xylulose 5-phosphate (R01067, EC 2.2.1.1). Catalysed by transketolase: SULA_1319, SULA_1320.
- D-Glyceraldehyde 3-phosphate + Sedoheptulose 7-phosphate <=> D-Xylulose 5-phosphate + D-Ribose 5-phosphate. Sedoheptulose 7-phosphate + D-Glyceraldehyde 3-phosphate <=> D-Ribose 5-phosphate + D-Xylulose 5-phosphate (R01641, EC 2.2.1.1). Catalysed by transketolase: SULA_1319, SULA_1320.
- D-Ribose 5-phosphate <=> 5-Phospho-alpha-D-ribose 1-diphosphate. ATP + D-Ribose 5-phosphate <=> AMP + 5-Phospho-alpha-D-ribose 1-diphosphate (R01049, EC 2.7.6.1). Catalysed by ribose-phosphate pyrophosphokinase: SULA_2049.
- D-Ribose 5-phosphate <=> D-Ribulose 5-phosphate (R01056, EC 5.3.1.6). Catalysed by ribose 5-phosphate isomerase A: rpiA (SULA_03430).
- D-Fructose 6-phosphate <=> D-Fructose 1,6-bisphosphate. D-Fructose 1,6-bisphosphate + H2O <=> D-Fructose 6-phosphate + Orthophosphate (R00762, EC 3.1.3.11). Catalysed by fructose 1,6-bisphosphate aldolase/phosphatase: SULA_1304.
- L-2-Aminoadipate <=> 2-Oxoadipate. L-2-Aminoadipate + 2-Oxoglutarate <=> 2-Oxoadipate + L-Glutamate (R01939, EC 2.6.1.39). Catalysed by 2-aminoadipate transaminase: SULA_1119.
- 2-Oxoadipate <=> Glutaryl-CoA. 2-Oxoadipate + CoA + NAD+ <=> Glutaryl-CoA + CO2 + NADH + H+ (R01933, EC 1.2.1.-). Catalysed by dihydrolipoyl dehydrogenase: SULA_0364, SULA_2126, SULA_2389, SULA_2420.
- Indole <=> L-Tryptophan. L-Serine + Indole <=> L-Tryptophan + H2O (R00674, EC 4.2.1.20). Catalysed by tryptophan synthase alpha chain: SULA_1902; tryptophan synthase beta chain: SULA_1901, SULA_2144.
- S-Adenosyl-L-methionine <=> S-Adenosylmethioninamine. S-Adenosyl-L-methionine + H+ <=> S-Adenosylmethioninamine + CO2 (R00178, EC 4.1.1.50). Catalysed by S-adenosylmethionine decarboxylase: speD (SULA_1633), speD (SULA_1678).
- L-Arginine <=> L-Citrulline. L-Arginine + H2O <=> L-Citrulline + Ammonia (R00552, EC 3.5.3.6). Catalysed by arginine deiminase: SULA_2146.
- Agmatine <=> Putrescine. Agmatine + H2O <=> Putrescine + Urea (R01157, EC 3.5.3.11). Catalysed by agmatinase: speB (SULA_0533), speB (SULA_1464).
- Propanoyl-CoA <=> (S)-Methylmalonyl-CoA. ATP + Propanoyl-CoA + HCO3- <=> ADP + Orthophosphate + (S)-Methylmalonyl-CoA (R01859, EC 6.4.1.3). Catalysed by acetyl-CoA/propionyl-CoA carboxylase: SULA_0260; acetyl-CoA/propionyl-CoA carboxylase: SULA_0258; biotin carboxyl carrier protein: SULA_0259.
- Prephenate <=> 3-(4-Hydroxyphenyl)pyruvate. Prephenate + NAD+ <=> 3-(4-Hydroxyphenyl)pyruvate + CO2 + NADH + H+ (R01728, EC 1.3.1.12). Catalysed by chorismate mutase / prephenate dehydrogenase: SULA_1321.
- Isocitrate <=> Oxalosuccinate. Isocitrate + NADP+ <=> Oxalosuccinate + NADPH + H+ (R01899, EC 1.1.1.42). Catalysed by isocitrate dehydrogenase: SULA_0001.
- Oxalosuccinate <=> 2-Oxoglutarate. Oxalosuccinate <=> 2-Oxoglutarate + CO2 (R00268, EC 1.1.1.42). Catalysed by isocitrate dehydrogenase: SULA_0001.
- (S)-Malate <=> Fumarate. (S)-Malate <=> Fumarate + H2O (R01082, EC 4.2.1.2). Catalysed by fumarate hydratase, class II: SULA_2085.
- D-Glucose 1-phosphate <=> alpha-D-Glucose 6-phosphate (R00959, EC 5.4.2.2). Catalysed by phosphomannomutase / phosphoglucomutase: glmM.
- alpha-D-Glucose 6-phosphate <=> beta-D-Glucose 6-phosphate (R02739, EC 5.3.1.9). Catalysed by glucose/mannose-6-phosphate isomerase: SULA_0094.
- alpha-D-Glucose 6-phosphate <=> beta-D-Fructose 6-phosphate (R02740, EC 5.3.1.9). Catalysed by glucose/mannose-6-phosphate isomerase: SULA_0094.
- alpha-D-Glucose 6-phosphate <=> D-Fructose 6-phosphate (R13199, EC 5.3.1.9). Catalysed by glucose/mannose-6-phosphate isomerase: SULA_0094.
- D-Glucose 1-phosphate <=> D-Glucose 6-phosphate (R08639, EC 5.4.2.2). Catalysed by phosphomannomutase / phosphoglucomutase: glmM.
- D-Glucose <=> D-Glucono-1,5-lactone. D-Glucose + NADP+ <=> D-Glucono-1,5-lactone + NADPH + H+ (R07147, EC 1.1.1.359). Catalysed by aldose 1-dehydrogenase [NAD(P)+]: SULA_0783, SULA_0820, SULA_0974.
- D-Glucose 6-phosphate <=> D-Fructose 6-phosphate (R00771, EC 5.3.1.9). Catalysed by glucose/mannose-6-phosphate isomerase: SULA_0094.
- D-Glucose 6-phosphate <=> 1D-myo-Inositol 3-phosphate (R07324, EC 5.5.1.4). Catalysed by myo-inositol-1-phosphate synthase: SULA_1350, SULA_1899.
- 1D-myo-Inositol 3-phosphate <=> myo-Inositol. 1D-myo-Inositol 3-phosphate + H2O <=> myo-Inositol + Orthophosphate (R01187, EC 3.1.3.25). Catalysed by myo-inositol-1(or 4)-monophosphatase: SULA_0216.
- Starch <=> D-Glucose 1-phosphate. Starch + Orthophosphate <=> Amylose + D-Glucose 1-phosphate (R02111, EC 2.4.1.1). Catalysed by glycogen phosphorylase: SULA_0336.
- Starch <=> Maltose + Dextrin. Starch <=> Dextrin + Maltose (R02112, EC 3.2.1.1). Catalysed by alpha-amylase: SULA_1998.
- Maltodextrin <=> Maltose. Maltodextrin + H2O <=> Maltose (R11262, EC 3.2.1.1). Catalysed by alpha-amylase: SULA_1998.
- O-Succinyl-L-homoserine <=> Succinate + L-Cystathionine. O-Succinyl-L-homoserine + L-Cysteine <=> L-Cystathionine + Succinate (R03260, EC 2.5.1.48). Catalysed by cystathionine gamma-synthase: SULA_0172.
- Succinate <=> Succinyl-CoA. ATP + Succinate + CoA <=> ADP + Orthophosphate + Succinyl-CoA (R00405, EC 6.2.1.5). Catalysed by succinyl-CoA synthetase alpha subunit: sucD (SULA_0285); succinyl-CoA synthetase beta subunit: SULA_0284.
- Succinate <=> Fumarate. Quinone + Succinate <=> Hydroquinone + Fumarate (R02164, EC 1.3.5.1). Catalysed by succinate dehydrogenase flavoprotein subunit: SULA_0162; succinate dehydrogenase iron-sulfur subunit: SULA_0163; succinate dehydrogenase cytochrome b subunit: SULA_0164; succinate dehydrogenase subunit D: SULA_0165.
- L-Threonine <=> 2-Oxobutanoate. L-Threonine <=> 2-Oxobutanoate + Ammonia (R00996, EC 4.3.1.19). Catalysed by threonine dehydratase: SULA_1264.
- Links Echinenone and 3'-Hydroxyechinenone. Echinenone + 2 Reduced ferredoxin + H+ + Oxygen <=> 3'-Hydroxyechinenone + 2 Oxidized ferredoxin + H2O (R07561, EC 1.14.15.24). Catalysed by beta-carotene 3-hydroxylase: SULA_0695.
- Links 3'-Hydroxyechinenone and Adonixanthin. 3'-Hydroxyechinenone + 2 Reduced ferredoxin + H+ + Oxygen <=> Adonixanthin + 2 Oxidized ferredoxin + H2O (R07569, EC 1.14.15.24). Catalysed by beta-carotene 3-hydroxylase: SULA_0695.
- Echinenone <=> 3-Hydroxyechinenone. Echinenone + 2 Reduced ferredoxin + H+ + Oxygen <=> 3-Hydroxyechinenone + 2 Oxidized ferredoxin + H2O (R07562, EC 1.14.15.24). Catalysed by beta-carotene 3-hydroxylase: SULA_0695.
- 3-Hydroxyechinenone <=> Adonixanthin. 3-Hydroxyechinenone + 2 Reduced ferredoxin + H+ + Oxygen <=> Adonixanthin + 2 Oxidized ferredoxin + H2O (R07570, EC 1.14.15.24). Catalysed by beta-carotene 3-hydroxylase: SULA_0695.
- Penicillin <=> 6-Aminopenicillanate. Penicillin + H2O <=> Carboxylate + 6-Aminopenicillanate (R02170, EC 3.5.1.11). Catalysed by penicillin G amidase: SULA_2332.
- Aminofructose 6-phosphate <=> Iminoerythrose 4-phosphate. Aminofructose 6-phosphate + D-Ribose 5-phosphate <=> Iminoerythrose 4-phosphate + Sedoheptulose 7-phosphate (R06590, EC 2.2.1.1). Catalysed by transketolase: SULA_1319, SULA_1320.
- Cadaverine <=> 5-Aminopentanal. Cadaverine + H2O + Oxygen <=> 5-Aminopentanal + Ammonia + Hydrogen peroxide (R06740, EC 1.4.3.21). Catalysed by primary-amine oxidase: SULA_2500.
- AMP <=> ADP. ATP + AMP <=> 2 ADP (R00127, EC 2.7.4.3). Catalysed by adenylate kinase: SULA_1780; adenylate kinase: SULA_1484.
- L-Asparagine <=> L-Aspartate. L-Asparagine + H2O <=> L-Aspartate + Ammonia (R00485, EC 3.5.1.1). Catalysed by L-asparaginase / beta-aspartyl-peptidase: SULA_0154.
- Sulfate <=> Adenylyl sulfate. ATP + Sulfate <=> Diphosphate + Adenylyl sulfate (R00529, EC 2.7.7.4). Catalysed by sulfate adenylyltransferase: sat (SULA_0700).
- Ethanol <=> Acetaldehyde. Ethanol + NAD+ <=> Acetaldehyde + NADH + H+ (R00754, EC 1.1.1.1). Catalysed by alcohol dehydrogenase, propanol-preferring: SULA_0303, SULA_0334, SULA_2454.
- 5-Phosphoribosylamine <=> 5-Phospho-alpha-D-ribose 1-diphosphate. 5-Phosphoribosylamine + Diphosphate + L-Glutamate <=> L-Glutamine + 5-Phospho-alpha-D-ribose 1-diphosphate + H2O (R01072, EC 2.4.2.14). Catalysed by amidophosphoribosyltransferase: purF (SULA_1722), SULA_1723.
- Butanoyl-CoA <=> Crotonoyl-CoA. Butanoyl-CoA + FAD <=> FADH2 + Crotonoyl-CoA (R01175, EC 1.3.8.7). Catalysed by acyl-CoA dehydrogenase: SULA_0919.
- alpha-D-Glucose <=> beta-D-Glucose (R01602, EC 5.1.3.3). Catalysed by aldose 1-epimerase: SULA_0549.
- Bilirubin beta-diglucuronide <=> D-Urobilinogen. Bilirubin beta-diglucuronide + 2 H2O + 3 Reduced acceptor <=> D-Urobilinogen + 2 D-Glucuronate + 3 Acceptor (R04979, EC 3.2.1.31). Catalysed by beta-glucuronidase: SULA_0815.
- (R,R)-Butane-2,3-diol <=> (R)-Acetoin. (R,R)-Butane-2,3-diol + NAD+ <=> (R)-Acetoin + NADH + H+ (R02946, EC 1.1.1.4). Catalysed by (R,R)-butanediol dehydrogenase / meso-butanediol dehydrogenase / diacetyl reductase: SULA_0518.
- (S)-3-Hydroxybutanoyl-CoA <=> Crotonoyl-CoA. (S)-3-Hydroxybutanoyl-CoA <=> Crotonoyl-CoA + H2O (R03026, EC 4.2.1.17). Catalysed by enoyl-CoA hydratase: SULA_0428.
- (S)-2-Methylbutanoyl-CoA <=> 2-Methylbut-2-enoyl-CoA. (S)-2-Methylbutanoyl-CoA + Acceptor <=> 2-Methylbut-2-enoyl-CoA + Reduced acceptor (R03172, EC 1.3.8.7). Catalysed by acyl-CoA dehydrogenase: SULA_0919.
- 5-Phosphoribosylamine <=> 5'-Phosphoribosylglycinamide. ATP + 5-Phosphoribosylamine + Glycine <=> ADP + Orthophosphate + 5'-Phosphoribosylglycinamide (R04144, EC 6.3.4.13). Catalysed by phosphoribosylamine---glycine ligase: SULA_1724.
- 5'-Phosphoribosyl-N-formylglycinamide <=> 2-(Formamido)-N1-(5'-phosphoribosyl)acetamidine. ATP + 5'-Phosphoribosyl-N-formylglycinamide + L-Glutamine + H2O <=> ADP + Orthophosphate + 2-(Formamido)-N1-(5'-phosphoribosyl)acetamidine + L-Glutamate (R04463, EC 6.3.5.3). Catalysed by phosphoribosylformylglycinamidine synthase subunit PurS: purS (SULA_1719); phosphoribosylformylglycinamidine synthase subunit PurQ / glutaminase: purQ; phosphoribosylformylglycinamidine synthase subunit PurL: purL (SULA_1721).
- 2-(Formamido)-N1-(5'-phosphoribosyl)acetamidine <=> Aminoimidazole ribotide. ATP + 2-(Formamido)-N1-(5'-phosphoribosyl)acetamidine <=> ADP + Orthophosphate + Aminoimidazole ribotide (R04208, EC 6.3.3.1). Catalysed by phosphoribosylformylglycinamidine cyclo-ligase: SULA_1725.
- Aminoimidazole ribotide <=> 5-Carboxyamino-1-(5-phospho-D-ribosyl)imidazole. ATP + Aminoimidazole ribotide + HCO3- <=> ADP + Orthophosphate + 5-Carboxyamino-1-(5-phospho-D-ribosyl)imidazole (R07404, EC 6.3.4.18). Catalysed by 5-(carboxyamino)imidazole ribonucleotide synthase: purK (SULA_2072).
- 5-Carboxyamino-1-(5-phospho-D-ribosyl)imidazole <=> 1-(5-Phospho-D-ribosyl)-5-amino-4-imidazolecarboxylate (R07405, EC 5.4.99.18). Catalysed by 5-(carboxyamino)imidazole ribonucleotide mutase: purE (SULA_2071).
- 1-(5-Phospho-D-ribosyl)-5-amino-4-imidazolecarboxylate <=> 1-(5'-Phosphoribosyl)-5-amino-4-(N-succinocarboxamide)-imidazole. ATP + 1-(5-Phospho-D-ribosyl)-5-amino-4-imidazolecarboxylate + L-Aspartate <=> ADP + Orthophosphate + 1-(5'-Phosphoribosyl)-5-amino-4-(N-succinocarboxamide)-imidazole (R04591, EC 6.3.2.6). Catalysed by phosphoribosylaminoimidazole-succinocarboxamide synthase: SULA_1718.
- 1-(5'-Phosphoribosyl)-5-amino-4-(N-succinocarboxamide)-imidazole <=> 1-(5'-Phosphoribosyl)-5-amino-4-imidazolecarboxamide. 1-(5'-Phosphoribosyl)-5-amino-4-(N-succinocarboxamide)-imidazole <=> Fumarate + 1-(5'-Phosphoribosyl)-5-amino-4-imidazolecarboxamide (R04559, EC 4.3.2.2). Catalysed by adenylosuccinate lyase: SULA_1257.
- 1-(5'-Phosphoribosyl)-5-amino-4-imidazolecarboxamide <=> 1-(5'-Phosphoribosyl)-5-formamido-4-imidazolecarboxamide. Formate + ATP + 1-(5'-Phosphoribosyl)-5-amino-4-imidazolecarboxamide <=> ADP + Orthophosphate + 1-(5'-Phosphoribosyl)-5-formamido-4-imidazolecarboxamide (R06975, EC 6.3.4.23). Catalysed by 5-formaminoimidazole-4-carboxamide-1-(beta)-D-ribofuranosyl 5'-monophosphate synthetase: SULA_1258, SULA_1259.
- 5'-Phosphoribosylglycinamide <=> 5'-Phosphoribosyl-N-formylglycinamide. Formate + ATP + 5'-Phosphoribosylglycinamide <=> ADP + Orthophosphate + 5'-Phosphoribosyl-N-formylglycinamide (R06974, EC 6.3.1.21). Catalysed by phosphoribosylglycinamide formyltransferase 2: SULA_1043.
- (2S,3S)-3-Hydroxy-2-methylbutanoyl-CoA <=> 2-Methylbut-2-enoyl-CoA. (2S,3S)-3-Hydroxy-2-methylbutanoyl-CoA <=> 2-Methylbut-2-enoyl-CoA + H2O (R04204, EC 4.2.1.17). Catalysed by enoyl-CoA hydratase: SULA_0428.
- 2-Octaprenyl-6-methoxy-1,4-benzoquinone <=> 2-Octaprenyl-3-methyl-6-methoxy-1,4-benzoquinone. 2-Octaprenyl-6-methoxy-1,4-benzoquinone + S-Adenosyl-L-methionine <=> 2-Octaprenyl-3-methyl-6-methoxy-1,4-benzoquinone + S-Adenosyl-L-homocysteine (R04990). Catalysed by demethylmenaquinone methyltransferase / 2-methoxy-6-polyprenyl-1,4-benzoquinol methylase: SULA_2624.
- meso-2,3-Butanediol <=> (S)-Acetoin. meso-2,3-Butanediol + NAD+ <=> (S)-Acetoin + NADH + H+ (R10504, EC 1.1.1.-). Catalysed by (R,R)-butanediol dehydrogenase / meso-butanediol dehydrogenase / diacetyl reductase: SULA_0518.
- Sucrose <=> D-Fructose. Sucrose + H2O <=> D-Fructose + D-Glucose (R00801, EC 3.2.1.20). Catalysed by alpha-glucosidase: SULA_0828.
- Links UDP-glucose and UDP-6-sulfoquinovose. UDP-glucose + Sulfite <=> UDP-6-sulfoquinovose + H2O (R05775, EC 3.13.1.1). Catalysed by UDP-sulfoquinovose synthase: SULA_0388.
- Prephytoene diphosphate <=> all-trans-Phytoene + Diphosphate (R07270, EC 2.5.1.32). Catalysed by 15-cis-phytoene synthase: SULA_0694.
- Enzyme N6-(dihydrolipoyl)lysine + NAD+ <=> Enzyme N6-(lipoyl)lysine + NADH + H+ (R07618, EC 1.8.1.4). Catalysed by dihydrolipoyl dehydrogenase: SULA_0364, SULA_2126, SULA_2389, SULA_2420.

Other genes on the map:
- SULA_1170: [LysW]-aminoadipate/[LysW]-glutamate kinase [K05828; EC 2.7.2.17, 2.7.2.19]
- SULA_1169: N-acetyl-gamma-glutamyl-phosphate reductase [K05829; EC 1.2.1.103, 1.2.1.106]
- SULA_1174: aspartate aminotransferase family protein [K05830; EC 2.6.1.118, 2.6.1.124]

Modules complete in this genome:
- Tryptophan biosynthesis, chorismate => tryptophan (M00023)
- C10-C20 isoprenoid biosynthesis, bacteria (M00364)
- C10-C20 isoprenoid biosynthesis, archaea (M00365)
- Threonine biosynthesis, aspartate => homoserine => threonine (M00018)
- C5 isoprenoid biosynthesis, mevalonate pathway (M00095)
- Lycopene biosynthesis, geranylgeranyl-PP => lycopene (M00097)
- Leucine biosynthesis, 2-oxoisovalerate => 2-oxoisocaproate (M00432)
- dTDP-L-Rha biosynthesis, Glc-1P => dTDP-L-Rha (M00793)

Related pathways:
- Glycolysis / Gluconeogenesis; Citrate cycle (TCA cycle); Pentose phosphate pathway; Ascorbate and aldarate metabolism; Ubiquinone and other terpenoid-quinone biosynthesis; Arginine biosynthesis; Purine metabolism; Alanine, aspartate and glutamate metabolism; Glycine, serine and threonine metabolism; Monobactam biosynthesis; Cysteine and methionine metabolism; Valine, leucine and isoleucine degradation; Valine, leucine and isoleucine biosynthesis; Lysine biosynthesis; Histidine metabolism; Tryptophan metabolism; Phenylalanine, tyrosine and tryptophan biosynthesis; Novobiocin biosynthesis; Cyanoamino acid metabolism; Starch and sucrose metabolism; Streptomycin biosynthesis; Polyketide sugar unit biosynthesis; Acarbose and validamycin biosynthesis; Glycerophospholipid metabolism; alpha-Linolenic acid metabolism; Glyoxylate and dicarboxylate metabolism; Butanoate metabolism; Riboflavin metabolism; Pantothenate and CoA biosynthesis; Porphyrin metabolism; Terpenoid backbone biosynthesis; Carotenoid biosynthesis; Biosynthesis of various plant secondary metabolites
